Exchange and demand reactions in an organism or community that the file does not name (part 4 of 7)
Subsystem of pcSecKmarx (edkerk/pcSecYeastSpecies), a genome-scale metabolic model of an organism or community that the file does not name. It holds 10904 reactions.

Boundary reactions, cytoplasm, leaves the system: r 1378 5 complex; r 1378 6 complex; r 1378 7 complex; r 1378 8 complex; r 1378 9 complex; r 1379 1 complex; r 1379 10 complex; r 1379 11 complex; r 1379 12 complex; r 1379 13 complex; r 1379 14 complex; r 1379 15 complex; r 1379 16 complex; r 1379 17 complex; r 1379 18 complex; r 1379 19 complex; r 1379 2 complex; r 1379 20 complex; r 1379 21 complex; r 1379 22 complex; r 1379 23 complex; r 1379 24 complex; r 1379 25 complex; r 1379 26 complex; r 1379 27 complex; r 1379 28 complex; r 1379 29 complex; r 1379 3 complex; r 1379 30 complex; r 1379 31 complex; r 1379 4 complex; r 1379 5 complex; r 1379 6 complex; r 1379 7 complex; r 1379 8 complex; r 1379 9 complex; r 1380 10 fwd complex; r 1380 10 rvs complex; r 1380 11 fwd complex; r 1380 11 rvs complex; r 1380 12 fwd complex; r 1380 12 rvs complex; r 1380 13 fwd complex; r 1380 13 rvs complex; r 1380 14 fwd complex; r 1380 14 rvs complex; r 1380 15 fwd complex; r 1380 15 rvs complex; r 1380 16 fwd complex; r 1380 16 rvs complex; r 1380 17 fwd complex; r 1380 17 rvs complex; r 1380 18 fwd complex; r 1380 18 rvs complex; r 1380 19 fwd complex; r 1380 19 rvs complex; r 1380 1 fwd complex; r 1380 1 rvs complex; r 1380 20 fwd complex; r 1380 20 rvs complex; r 1380 21 fwd complex; r 1380 21 rvs complex; r 1380 22 fwd complex; r 1380 22 rvs complex; r 1380 23 fwd complex; r 1380 23 rvs complex; r 1380 2 fwd complex; r 1380 2 rvs complex; r 1380 3 fwd complex; r 1380 3 rvs complex; r 1380 4 fwd complex; r 1380 4 rvs complex; r 1380 5 fwd complex; r 1380 5 rvs complex; r 1380 6 fwd complex; r 1380 6 rvs complex; r 1380 7 fwd complex; r 1380 7 rvs complex; r 1380 8 fwd complex; r 1380 8 rvs complex; r 1380 9 fwd complex; r 1380 9 rvs complex; r 1381 10 fwd complex; r 1381 10 rvs complex; r 1381 11 fwd complex; r 1381 11 rvs complex; r 1381 12 fwd complex; r 1381 12 rvs complex; r 1381 13 fwd complex; r 1381 13 rvs complex; r 1381 14 fwd complex; r 1381 14 rvs complex; r 1381 15 fwd complex; r 1381 15 rvs complex; r 1381 16 fwd complex; r 1381 16 rvs complex; r 1381 17 fwd complex; r 1381 17 rvs complex; r 1381 18 fwd complex; r 1381 18 rvs complex; r 1381 19 fwd complex; r 1381 19 rvs complex; r 1381 1 fwd complex; r 1381 1 rvs complex; r 1381 20 fwd complex; r 1381 20 rvs complex; r 1381 21 fwd complex; r 1381 21 rvs complex; r 1381 22 fwd complex; r 1381 22 rvs complex; r 1381 23 fwd complex; r 1381 23 rvs complex; r 1381 2 fwd complex; r 1381 2 rvs complex; r 1381 3 fwd complex; r 1381 3 rvs complex; r 1381 4 fwd complex; r 1381 4 rvs complex; r 1381 5 fwd complex; r 1381 5 rvs complex; r 1381 6 fwd complex; r 1381 6 rvs complex; r 1381 7 fwd complex; r 1381 7 rvs complex; r 1381 8 fwd complex; r 1381 8 rvs complex; r 1381 9 fwd complex; r 1381 9 rvs complex; r 1382 10 fwd complex; r 1382 10 rvs complex; r 1382 11 fwd complex; r 1382 11 rvs complex; r 1382 12 fwd complex; r 1382 12 rvs complex; r 1382 13 fwd complex; r 1382 13 rvs complex; r 1382 14 fwd complex; r 1382 14 rvs complex; r 1382 15 fwd complex; r 1382 15 rvs complex; r 1382 16 fwd complex; r 1382 16 rvs complex; r 1382 17 fwd complex; r 1382 17 rvs complex; r 1382 18 fwd complex; r 1382 18 rvs complex; r 1382 19 fwd complex; r 1382 19 rvs complex; r 1382 1 fwd complex; r 1382 1 rvs complex.
Boundary reactions, cytoplasm, leaves the system: r 1382 20 fwd complex; r 1382 20 rvs complex; r 1382 21 fwd complex; r 1382 21 rvs complex; r 1382 22 fwd complex; r 1382 22 rvs complex; r 1382 23 fwd complex; r 1382 23 rvs complex; r 1382 24 fwd complex; r 1382 24 rvs complex; r 1382 25 fwd complex; r 1382 25 rvs complex; r 1382 26 fwd complex; r 1382 26 rvs complex; r 1382 2 fwd complex; r 1382 2 rvs complex; r 1382 3 fwd complex; r 1382 3 rvs complex; r 1382 4 fwd complex; r 1382 4 rvs complex; r 1382 5 fwd complex; r 1382 5 rvs complex; r 1382 6 fwd complex; r 1382 6 rvs complex; r 1382 7 fwd complex; r 1382 7 rvs complex; r 1382 8 fwd complex; r 1382 8 rvs complex; r 1382 9 fwd complex; r 1382 9 rvs complex; r 1383 1 fwd complex; r 1383 1 rvs complex; r 1383 2 fwd complex; r 1383 2 rvs complex; r 1383 3 fwd complex; r 1383 3 rvs complex; r 1383 4 fwd complex; r 1383 4 rvs complex; r 1383 5 fwd complex; r 1383 5 rvs complex; r 1383 6 fwd complex; r 1383 6 rvs complex; r 1383 7 fwd complex; r 1383 7 rvs complex; r 1383 8 fwd complex; r 1383 8 rvs complex; r 1383 9 fwd complex; r 1383 9 rvs complex; r 1384 1 complex; r 1384 2 complex; r 1384 3 complex; r 1385 fwd complex; r 1385 rvs complex; r 1386 1 complex; r 1386 2 complex; r 1386 3 complex; r 1386 4 complex; r 1386 5 complex; r 1386 6 complex; r 1387 1 complex; r 1387 2 complex; r 1387 3 complex; r 1387 4 complex; r 1387 5 complex; r 1387 6 complex; r 1388 fwd complex; r 1388 rvs complex; r 1389 1 fwd complex; r 1389 1 rvs complex; r 1389 2 fwd complex; r 1389 2 rvs complex; r 1389 3 fwd complex; r 1389 3 rvs complex; r 1389 4 fwd complex; r 1389 4 rvs complex; r 1389 5 fwd complex; r 1389 5 rvs complex; r 1390 10 fwd complex; r 1390 10 rvs complex; r 1390 11 fwd complex; r 1390 11 rvs complex; r 1390 12 fwd complex; r 1390 12 rvs complex; r 1390 13 fwd complex; r 1390 13 rvs complex; r 1390 14 fwd complex; r 1390 14 rvs complex; r 1390 15 fwd complex; r 1390 15 rvs complex; r 1390 16 fwd complex; r 1390 16 rvs complex; r 1390 17 fwd complex; r 1390 17 rvs complex; r 1390 18 fwd complex; r 1390 18 rvs complex; r 1390 19 fwd complex; r 1390 19 rvs complex; r 1390 1 fwd complex; r 1390 1 rvs complex; r 1390 20 fwd complex; r 1390 20 rvs complex; r 1390 21 fwd complex; r 1390 21 rvs complex; r 1390 22 fwd complex; r 1390 22 rvs complex; r 1390 23 fwd complex; r 1390 23 rvs complex; r 1390 24 fwd complex; r 1390 24 rvs complex; r 1390 25 fwd complex; r 1390 25 rvs complex; r 1390 2 fwd complex; r 1390 2 rvs complex; r 1390 3 fwd complex; r 1390 3 rvs complex; r 1390 4 fwd complex; r 1390 4 rvs complex; r 1390 5 fwd complex; r 1390 5 rvs complex; r 1390 6 fwd complex; r 1390 6 rvs complex; r 1390 7 fwd complex; r 1390 7 rvs complex; r 1390 8 fwd complex; r 1390 8 rvs complex; r 1390 9 fwd complex; r 1390 9 rvs complex; r 1391 complex; r 1392 10 fwd complex; r 1392 10 rvs complex; r 1392 11 fwd complex; r 1392 11 rvs complex; r 1392 12 fwd complex; r 1392 12 rvs complex; r 1392 13 fwd complex; r 1392 13 rvs complex; r 1392 14 fwd complex; r 1392 14 rvs complex; r 1392 15 fwd complex; r 1392 15 rvs complex; r 1392 16 fwd complex; r 1392 16 rvs complex; r 1392 1 fwd complex; r 1392 1 rvs complex; r 1392 2 fwd complex; r 1392 2 rvs complex; r 1392 3 fwd complex; r 1392 3 rvs complex; r 1392 4 fwd complex; r 1392 4 rvs complex.
Boundary reactions, cytoplasm, leaves the system: r 1392 5 fwd complex; r 1392 5 rvs complex; r 1392 6 fwd complex; r 1392 6 rvs complex; r 1392 7 fwd complex; r 1392 7 rvs complex; r 1392 8 fwd complex; r 1392 8 rvs complex; r 1392 9 fwd complex; r 1392 9 rvs complex; r 1393 1 complex; r 1393 2 complex; r 1394 10 fwd complex; r 1394 10 rvs complex; r 1394 11 fwd complex; r 1394 11 rvs complex; r 1394 12 fwd complex; r 1394 12 rvs complex; r 1394 1 fwd complex; r 1394 1 rvs complex; r 1394 2 fwd complex; r 1394 2 rvs complex; r 1394 3 fwd complex; r 1394 3 rvs complex; r 1394 4 fwd complex; r 1394 4 rvs complex; r 1394 5 fwd complex; r 1394 5 rvs complex; r 1394 6 fwd complex; r 1394 6 rvs complex; r 1394 7 fwd complex; r 1394 7 rvs complex; r 1394 8 fwd complex; r 1394 8 rvs complex; r 1394 9 fwd complex; r 1394 9 rvs complex; r 1395 10 fwd complex; r 1395 10 rvs complex; r 1395 11 fwd complex; r 1395 11 rvs complex; r 1395 12 fwd complex; r 1395 12 rvs complex; r 1395 13 fwd complex; r 1395 13 rvs complex; r 1395 14 fwd complex; r 1395 14 rvs complex; r 1395 15 fwd complex; r 1395 15 rvs complex; r 1395 1 fwd complex; r 1395 1 rvs complex; r 1395 2 fwd complex; r 1395 2 rvs complex; r 1395 3 fwd complex; r 1395 3 rvs complex; r 1395 4 fwd complex; r 1395 4 rvs complex; r 1395 5 fwd complex; r 1395 5 rvs complex; r 1395 6 fwd complex; r 1395 6 rvs complex; r 1395 7 fwd complex; r 1395 7 rvs complex; r 1395 8 fwd complex; r 1395 8 rvs complex; r 1395 9 fwd complex; r 1395 9 rvs complex; r 1396 1 complex; r 1396 2 complex; r 1396 3 complex; r 1396 4 complex; r 1396 5 complex; r 1396 6 complex; r 1397 complex; r 1398 10 fwd complex; r 1398 10 rvs complex; r 1398 11 fwd complex; r 1398 11 rvs complex; r 1398 12 fwd complex; r 1398 12 rvs complex; r 1398 13 fwd complex; r 1398 13 rvs complex; r 1398 14 fwd complex; r 1398 14 rvs complex; r 1398 15 fwd complex; r 1398 15 rvs complex; r 1398 16 fwd complex; r 1398 16 rvs complex; r 1398 17 fwd complex; r 1398 17 rvs complex; r 1398 18 fwd complex; r 1398 18 rvs complex; r 1398 19 fwd complex; r 1398 19 rvs complex; r 1398 1 fwd complex; r 1398 1 rvs complex; r 1398 20 fwd complex; r 1398 20 rvs complex; r 1398 21 fwd complex; r 1398 21 rvs complex; r 1398 22 fwd complex; r 1398 22 rvs complex; r 1398 23 fwd complex; r 1398 23 rvs complex; r 1398 24 fwd complex; r 1398 24 rvs complex; r 1398 25 fwd complex; r 1398 25 rvs complex; r 1398 2 fwd complex; r 1398 2 rvs complex; r 1398 3 fwd complex; r 1398 3 rvs complex; r 1398 4 fwd complex; r 1398 4 rvs complex; r 1398 5 fwd complex; r 1398 5 rvs complex; r 1398 6 fwd complex; r 1398 6 rvs complex; r 1398 7 fwd complex; r 1398 7 rvs complex; r 1398 8 fwd complex; r 1398 8 rvs complex; r 1398 9 fwd complex; r 1398 9 rvs complex; r 1399 1 complex; r 1399 2 complex; r 1400 1 fwd complex; r 1400 1 rvs complex; r 1400 2 fwd complex; r 1400 2 rvs complex; r 1401 1 complex; r 1401 10 complex; r 1401 11 complex; r 1401 12 complex; r 1401 13 complex; r 1401 14 complex; r 1401 15 complex; r 1401 16 complex; r 1401 17 complex; r 1401 18 complex; r 1401 19 complex; r 1401 2 complex; r 1401 20 complex; r 1401 21 complex; r 1401 22 complex; r 1401 23 complex; r 1401 24 complex; r 1401 25 complex; r 1401 26 complex; r 1401 27 complex; r 1401 28 complex.
Boundary reactions, cytoplasm, leaves the system: r 1401 29 complex; r 1401 3 complex; r 1401 4 complex; r 1401 5 complex; r 1401 6 complex; r 1401 7 complex; r 1401 8 complex; r 1401 9 complex; r 1402 1 complex; r 1402 10 complex; r 1402 11 complex; r 1402 12 complex; r 1402 13 complex; r 1402 14 complex; r 1402 15 complex; r 1402 16 complex; r 1402 17 complex; r 1402 18 complex; r 1402 19 complex; r 1402 2 complex; r 1402 20 complex; r 1402 21 complex; r 1402 22 complex; r 1402 23 complex; r 1402 24 complex; r 1402 25 complex; r 1402 26 complex; r 1402 27 complex; r 1402 28 complex; r 1402 29 complex; r 1402 3 complex; r 1402 4 complex; r 1402 5 complex; r 1402 6 complex; r 1402 7 complex; r 1402 8 complex; r 1402 9 complex; r 1403 1 complex; r 1403 10 complex; r 1403 11 complex; r 1403 12 complex; r 1403 13 complex; r 1403 14 complex; r 1403 15 complex; r 1403 16 complex; r 1403 17 complex; r 1403 18 complex; r 1403 19 complex; r 1403 2 complex; r 1403 20 complex; r 1403 21 complex; r 1403 22 complex; r 1403 23 complex; r 1403 24 complex; r 1403 25 complex; r 1403 26 complex; r 1403 27 complex; r 1403 28 complex; r 1403 29 complex; r 1403 3 complex; r 1403 4 complex; r 1403 5 complex; r 1403 6 complex; r 1403 7 complex; r 1403 8 complex; r 1403 9 complex; r 1404 1 complex; r 1404 2 complex; r 1404 3 complex; r 1404 4 complex; r 1404 5 complex; r 1405 10 fwd complex; r 1405 10 rvs complex; r 1405 1 fwd complex; r 1405 1 rvs complex; r 1405 2 fwd complex; r 1405 2 rvs complex; r 1405 3 fwd complex; r 1405 3 rvs complex; r 1405 4 fwd complex; r 1405 4 rvs complex; r 1405 5 fwd complex; r 1405 5 rvs complex; r 1405 6 fwd complex; r 1405 6 rvs complex; r 1405 7 fwd complex; r 1405 7 rvs complex; r 1405 8 fwd complex; r 1405 8 rvs complex; r 1405 9 fwd complex; r 1405 9 rvs complex; r 1406 1 fwd complex; r 1406 1 rvs complex; r 1406 2 fwd complex; r 1406 2 rvs complex; r 1406 3 fwd complex; r 1406 3 rvs complex; r 1406 4 fwd complex; r 1406 4 rvs complex; r 1407 10 fwd complex; r 1407 10 rvs complex; r 1407 1 fwd complex; r 1407 1 rvs complex; r 1407 2 fwd complex; r 1407 2 rvs complex; r 1407 3 fwd complex; r 1407 3 rvs complex; r 1407 4 fwd complex; r 1407 4 rvs complex; r 1407 5 fwd complex; r 1407 5 rvs complex; r 1407 6 fwd complex; r 1407 6 rvs complex; r 1407 7 fwd complex; r 1407 7 rvs complex; r 1407 8 fwd complex; r 1407 8 rvs complex; r 1407 9 fwd complex; r 1407 9 rvs complex; r 1408 1 fwd complex; r 1408 1 rvs complex; r 1408 2 fwd complex; r 1408 2 rvs complex; r 1408 3 fwd complex; r 1408 3 rvs complex; r 1408 4 fwd complex; r 1408 4 rvs complex; r 1408 5 fwd complex; r 1408 5 rvs complex; r 1408 6 fwd complex; r 1408 6 rvs complex; r 1408 7 fwd complex; r 1408 7 rvs complex; r 1408 8 fwd complex; r 1408 8 rvs complex; r 1409 10 fwd complex; r 1409 10 rvs complex; r 1409 1 fwd complex; r 1409 1 rvs complex; r 1409 2 fwd complex; r 1409 2 rvs complex; r 1409 3 fwd complex; r 1409 3 rvs complex; r 1409 4 fwd complex; r 1409 4 rvs complex; r 1409 5 fwd complex; r 1409 5 rvs complex; r 1409 6 fwd complex; r 1409 6 rvs complex; r 1409 7 fwd complex.
Boundary reactions, cytoplasm, leaves the system: r 1409 7 rvs complex; r 1409 8 fwd complex; r 1409 8 rvs complex; r 1409 9 fwd complex; r 1409 9 rvs complex; r 1410 1 fwd complex; r 1410 1 rvs complex; r 1410 2 fwd complex; r 1410 2 rvs complex; r 1410 3 fwd complex; r 1410 3 rvs complex; r 1410 4 fwd complex; r 1410 4 rvs complex; r 1410 5 fwd complex; r 1410 5 rvs complex; r 1411 1 fwd complex; r 1411 1 rvs complex; r 1411 2 fwd complex; r 1411 2 rvs complex; r 1411 3 fwd complex; r 1411 3 rvs complex; r 1411 4 fwd complex; r 1411 4 rvs complex; r 1411 5 fwd complex; r 1411 5 rvs complex; r 1412 1 fwd complex; r 1412 1 rvs complex; r 1412 2 fwd complex; r 1412 2 rvs complex; r 1412 3 fwd complex; r 1412 3 rvs complex; r 1412 4 fwd complex; r 1412 4 rvs complex; r 1412 5 fwd complex; r 1412 5 rvs complex; r 1412 6 fwd complex; r 1412 6 rvs complex; r 1412 7 fwd complex; r 1412 7 rvs complex; r 1412 8 fwd complex; r 1412 8 rvs complex; r 1413 1 fwd complex; r 1413 1 rvs complex; r 1413 2 fwd complex; r 1413 2 rvs complex; r 1413 3 fwd complex; r 1413 3 rvs complex; r 1413 4 fwd complex; r 1413 4 rvs complex; r 1413 5 fwd complex; r 1413 5 rvs complex; r 1413 6 fwd complex; r 1413 6 rvs complex; r 1413 7 fwd complex; r 1413 7 rvs complex; r 1413 8 fwd complex; r 1413 8 rvs complex; r 1414 1 fwd complex; r 1414 1 rvs complex; r 1414 2 fwd complex; r 1414 2 rvs complex; r 1414 3 fwd complex; r 1414 3 rvs complex; r 1414 4 fwd complex; r 1414 4 rvs complex; r 1414 5 fwd complex; r 1414 5 rvs complex; r 1414 6 fwd complex; r 1414 6 rvs complex; r 1414 7 fwd complex; r 1414 7 rvs complex; r 1414 8 fwd complex; r 1414 8 rvs complex; r 1414 9 fwd complex; r 1414 9 rvs complex; r 1415 10 fwd complex; r 1415 10 rvs complex; r 1415 11 fwd complex; r 1415 11 rvs complex; r 1415 12 fwd complex; r 1415 12 rvs complex; r 1415 13 fwd complex; r 1415 13 rvs complex; r 1415 14 fwd complex; r 1415 14 rvs complex; r 1415 15 fwd complex; r 1415 15 rvs complex; r 1415 16 fwd complex; r 1415 16 rvs complex; r 1415 17 fwd complex; r 1415 17 rvs complex; r 1415 18 fwd complex; r 1415 18 rvs complex; r 1415 19 fwd complex; r 1415 19 rvs complex; r 1415 1 fwd complex; r 1415 1 rvs complex; r 1415 20 fwd complex; r 1415 20 rvs complex; r 1415 21 fwd complex; r 1415 21 rvs complex; r 1415 2 fwd complex; r 1415 2 rvs complex; r 1415 3 fwd complex; r 1415 3 rvs complex; r 1415 4 fwd complex; r 1415 4 rvs complex; r 1415 5 fwd complex; r 1415 5 rvs complex; r 1415 6 fwd complex; r 1415 6 rvs complex; r 1415 7 fwd complex; r 1415 7 rvs complex; r 1415 8 fwd complex; r 1415 8 rvs complex; r 1415 9 fwd complex; r 1415 9 rvs complex; r 1416 1 fwd complex; r 1416 1 rvs complex; r 1416 2 fwd complex; r 1416 2 rvs complex; r 1416 3 fwd complex; r 1416 3 rvs complex; r 1416 4 fwd complex; r 1416 4 rvs complex; r 1416 5 fwd complex; r 1416 5 rvs complex; r 1416 6 fwd complex; r 1416 6 rvs complex; r 1416 7 fwd complex; r 1416 7 rvs complex; r 1416 8 fwd complex; r 1416 8 rvs complex; r 1417 1 fwd complex; r 1417 1 rvs complex; r 1417 2 fwd complex; r 1417 2 rvs complex; r 1417 3 fwd complex; r 1417 3 rvs complex; r 1417 4 fwd complex; r 1417 4 rvs complex; r 1418 10 fwd complex; r 1418 10 rvs complex; r 1418 11 fwd complex; r 1418 11 rvs complex; r 1418 12 fwd complex; r 1418 12 rvs complex; r 1418 1 fwd complex; r 1418 1 rvs complex; r 1418 2 fwd complex.
Boundary reactions, cytoplasm, leaves the system: r 1418 2 rvs complex; r 1418 3 fwd complex; r 1418 3 rvs complex; r 1418 4 fwd complex; r 1418 4 rvs complex; r 1418 5 fwd complex; r 1418 5 rvs complex; r 1418 6 fwd complex; r 1418 6 rvs complex; r 1418 7 fwd complex; r 1418 7 rvs complex; r 1418 8 fwd complex; r 1418 8 rvs complex; r 1418 9 fwd complex; r 1418 9 rvs complex; r 1419 1 fwd complex; r 1419 1 rvs complex; r 1419 2 fwd complex; r 1419 2 rvs complex; r 1419 3 fwd complex; r 1419 3 rvs complex; r 1419 4 fwd complex; r 1419 4 rvs complex; r 1419 5 fwd complex; r 1419 5 rvs complex; r 1419 6 fwd complex; r 1419 6 rvs complex; r 1419 7 fwd complex; r 1419 7 rvs complex; r 1419 8 fwd complex; r 1419 8 rvs complex; r 1419 9 fwd complex; r 1419 9 rvs complex; r 1420 1 fwd complex; r 1420 1 rvs complex; r 1420 2 fwd complex; r 1420 2 rvs complex; r 1420 3 fwd complex; r 1420 3 rvs complex; r 1420 4 fwd complex; r 1420 4 rvs complex; r 1420 5 fwd complex; r 1420 5 rvs complex; r 1420 6 fwd complex; r 1420 6 rvs complex; r 1421 fwd complex; r 1421 rvs complex; r 1422 1 fwd complex; r 1422 1 rvs complex; r 1422 2 fwd complex; r 1422 2 rvs complex; r 1422 3 fwd complex; r 1422 3 rvs complex; r 1422 4 fwd complex; r 1422 4 rvs complex; r 1422 5 fwd complex; r 1422 5 rvs complex; r 1422 6 fwd complex; r 1422 6 rvs complex; r 1423 10 fwd complex; r 1423 10 rvs complex; r 1423 11 fwd complex; r 1423 11 rvs complex; r 1423 1 fwd complex; r 1423 1 rvs complex; r 1423 2 fwd complex; r 1423 2 rvs complex; r 1423 3 fwd complex; r 1423 3 rvs complex; r 1423 4 fwd complex; r 1423 4 rvs complex; r 1423 5 fwd complex; r 1423 5 rvs complex; r 1423 6 fwd complex; r 1423 6 rvs complex; r 1423 7 fwd complex; r 1423 7 rvs complex; r 1423 8 fwd complex; r 1423 8 rvs complex; r 1423 9 fwd complex; r 1423 9 rvs complex; r 1424 10 fwd complex; r 1424 10 rvs complex; r 1424 11 fwd complex; r 1424 11 rvs complex; r 1424 1 fwd complex; r 1424 1 rvs complex; r 1424 2 fwd complex; r 1424 2 rvs complex; r 1424 3 fwd complex; r 1424 3 rvs complex; r 1424 4 fwd complex; r 1424 4 rvs complex; r 1424 5 fwd complex; r 1424 5 rvs complex; r 1424 6 fwd complex; r 1424 6 rvs complex; r 1424 7 fwd complex; r 1424 7 rvs complex; r 1424 8 fwd complex; r 1424 8 rvs complex; r 1424 9 fwd complex; r 1424 9 rvs complex; r 1425 10 fwd complex; r 1425 10 rvs complex; r 1425 11 fwd complex; r 1425 11 rvs complex; r 1425 12 fwd complex; r 1425 12 rvs complex; r 1425 13 fwd complex; r 1425 13 rvs complex; r 1425 14 fwd complex; r 1425 14 rvs complex; r 1425 15 fwd complex; r 1425 15 rvs complex; r 1425 16 fwd complex; r 1425 16 rvs complex; r 1425 17 fwd complex; r 1425 17 rvs complex; r 1425 18 fwd complex; r 1425 18 rvs complex; r 1425 19 fwd complex; r 1425 19 rvs complex; r 1425 1 fwd complex; r 1425 1 rvs complex; r 1425 20 fwd complex; r 1425 20 rvs complex; r 1425 21 fwd complex; r 1425 21 rvs complex; r 1425 22 fwd complex; r 1425 22 rvs complex; r 1425 23 fwd complex; r 1425 23 rvs complex; r 1425 2 fwd complex; r 1425 2 rvs complex; r 1425 3 fwd complex; r 1425 3 rvs complex; r 1425 4 fwd complex; r 1425 4 rvs complex; r 1425 5 fwd complex; r 1425 5 rvs complex; r 1425 6 fwd complex; r 1425 6 rvs complex; r 1425 7 fwd complex; r 1425 7 rvs complex; r 1425 8 fwd complex; r 1425 8 rvs complex; r 1425 9 fwd complex; r 1425 9 rvs complex; r 1426 10 fwd complex.
Boundary reactions, cytoplasm, leaves the system: r 1426 10 rvs complex; r 1426 11 fwd complex; r 1426 11 rvs complex; r 1426 12 fwd complex; r 1426 12 rvs complex; r 1426 13 fwd complex; r 1426 13 rvs complex; r 1426 14 fwd complex; r 1426 14 rvs complex; r 1426 15 fwd complex; r 1426 15 rvs complex; r 1426 16 fwd complex; r 1426 16 rvs complex; r 1426 1 fwd complex; r 1426 1 rvs complex; r 1426 2 fwd complex; r 1426 2 rvs complex; r 1426 3 fwd complex; r 1426 3 rvs complex; r 1426 4 fwd complex; r 1426 4 rvs complex; r 1426 5 fwd complex; r 1426 5 rvs complex; r 1426 6 fwd complex; r 1426 6 rvs complex; r 1426 7 fwd complex; r 1426 7 rvs complex; r 1426 8 fwd complex; r 1426 8 rvs complex; r 1426 9 fwd complex; r 1426 9 rvs complex; r 1427 1 fwd complex; r 1427 1 rvs complex; r 1427 2 fwd complex; r 1427 2 rvs complex; r 1428 1 fwd complex; r 1428 1 rvs complex; r 1428 2 fwd complex; r 1428 2 rvs complex; r 1428 3 fwd complex; r 1428 3 rvs complex; r 1428 4 fwd complex; r 1428 4 rvs complex; r 1428 5 fwd complex; r 1428 5 rvs complex; r 1429 1 fwd complex; r 1429 1 rvs complex; r 1429 2 fwd complex; r 1429 2 rvs complex; r 1429 3 fwd complex; r 1429 3 rvs complex; r 1429 4 fwd complex; r 1429 4 rvs complex; r 1429 5 fwd complex; r 1429 5 rvs complex; r 1429 6 fwd complex; r 1429 6 rvs complex; r 1429 7 fwd complex; r 1429 7 rvs complex; r 1429 8 fwd complex; r 1429 8 rvs complex; r 1430 10 fwd complex; r 1430 10 rvs complex; r 1430 1 fwd complex; r 1430 1 rvs complex; r 1430 2 fwd complex; r 1430 2 rvs complex; r 1430 3 fwd complex; r 1430 3 rvs complex; r 1430 4 fwd complex; r 1430 4 rvs complex; r 1430 5 fwd complex; r 1430 5 rvs complex; r 1430 6 fwd complex; r 1430 6 rvs complex; r 1430 7 fwd complex; r 1430 7 rvs complex; r 1430 8 fwd complex; r 1430 8 rvs complex; r 1430 9 fwd complex; r 1430 9 rvs complex; r 1431 10 fwd complex; r 1431 10 rvs complex; r 1431 1 fwd complex; r 1431 1 rvs complex; r 1431 2 fwd complex; r 1431 2 rvs complex; r 1431 3 fwd complex; r 1431 3 rvs complex; r 1431 4 fwd complex; r 1431 4 rvs complex; r 1431 5 fwd complex; r 1431 5 rvs complex; r 1431 6 fwd complex; r 1431 6 rvs complex; r 1431 7 fwd complex; r 1431 7 rvs complex; r 1431 8 fwd complex; r 1431 8 rvs complex; r 1431 9 fwd complex; r 1431 9 rvs complex; r 1432 1 fwd complex; r 1432 1 rvs complex; r 1432 2 fwd complex; r 1432 2 rvs complex; r 1432 3 fwd complex; r 1432 3 rvs complex; r 1432 4 fwd complex; r 1432 4 rvs complex; r 1432 5 fwd complex; r 1432 5 rvs complex; r 1432 6 fwd complex; r 1432 6 rvs complex; r 1432 7 fwd complex; r 1432 7 rvs complex; r 1432 8 fwd complex; r 1432 8 rvs complex; r 1433 1 fwd complex; r 1433 1 rvs complex; r 1433 2 fwd complex; r 1433 2 rvs complex; r 1433 3 fwd complex; r 1433 3 rvs complex; r 1433 4 fwd complex; r 1433 4 rvs complex; r 1433 5 fwd complex; r 1433 5 rvs complex; r 1433 6 fwd complex; r 1433 6 rvs complex; r 1433 7 fwd complex; r 1433 7 rvs complex; r 1433 8 fwd complex; r 1433 8 rvs complex; r 1433 9 fwd complex; r 1433 9 rvs complex; r 1434 10 fwd complex; r 1434 10 rvs complex; r 1434 11 fwd complex; r 1434 11 rvs complex; r 1434 12 fwd complex; r 1434 12 rvs complex; r 1434 13 fwd complex; r 1434 13 rvs complex; r 1434 14 fwd complex; r 1434 14 rvs complex; r 1434 15 fwd complex; r 1434 15 rvs complex; r 1434 16 fwd complex; r 1434 16 rvs complex; r 1434 1 fwd complex.
Boundary reactions, cytoplasm, leaves the system: r 1434 1 rvs complex; r 1434 2 fwd complex; r 1434 2 rvs complex; r 1434 3 fwd complex; r 1434 3 rvs complex; r 1434 4 fwd complex; r 1434 4 rvs complex; r 1434 5 fwd complex; r 1434 5 rvs complex; r 1434 6 fwd complex; r 1434 6 rvs complex; r 1434 7 fwd complex; r 1434 7 rvs complex; r 1434 8 fwd complex; r 1434 8 rvs complex; r 1434 9 fwd complex; r 1434 9 rvs complex; r 1435 10 fwd complex; r 1435 10 rvs complex; r 1435 11 fwd complex; r 1435 11 rvs complex; r 1435 12 fwd complex; r 1435 12 rvs complex; r 1435 13 fwd complex; r 1435 13 rvs complex; r 1435 14 fwd complex; r 1435 14 rvs complex; r 1435 15 fwd complex; r 1435 15 rvs complex; r 1435 16 fwd complex; r 1435 16 rvs complex; r 1435 17 fwd complex; r 1435 17 rvs complex; r 1435 18 fwd complex; r 1435 18 rvs complex; r 1435 19 fwd complex; r 1435 19 rvs complex; r 1435 1 fwd complex; r 1435 1 rvs complex; r 1435 20 fwd complex; r 1435 20 rvs complex; r 1435 21 fwd complex; r 1435 21 rvs complex; r 1435 2 fwd complex; r 1435 2 rvs complex; r 1435 3 fwd complex; r 1435 3 rvs complex; r 1435 4 fwd complex; r 1435 4 rvs complex; r 1435 5 fwd complex; r 1435 5 rvs complex; r 1435 6 fwd complex; r 1435 6 rvs complex; r 1435 7 fwd complex; r 1435 7 rvs complex; r 1435 8 fwd complex; r 1435 8 rvs complex; r 1435 9 fwd complex; r 1435 9 rvs complex; r 1436 10 fwd complex; r 1436 10 rvs complex; r 1436 11 fwd complex; r 1436 11 rvs complex; r 1436 12 fwd complex; r 1436 12 rvs complex; r 1436 13 fwd complex; r 1436 13 rvs complex; r 1436 14 fwd complex; r 1436 14 rvs complex; r 1436 15 fwd complex; r 1436 15 rvs complex; r 1436 16 fwd complex; r 1436 16 rvs complex; r 1436 17 fwd complex; r 1436 17 rvs complex; r 1436 18 fwd complex; r 1436 18 rvs complex; r 1436 19 fwd complex; r 1436 19 rvs complex; r 1436 1 fwd complex; r 1436 1 rvs complex; r 1436 20 fwd complex; r 1436 20 rvs complex; r 1436 21 fwd complex; r 1436 21 rvs complex; r 1436 2 fwd complex; r 1436 2 rvs complex; r 1436 3 fwd complex; r 1436 3 rvs complex; r 1436 4 fwd complex; r 1436 4 rvs complex; r 1436 5 fwd complex; r 1436 5 rvs complex; r 1436 6 fwd complex; r 1436 6 rvs complex; r 1436 7 fwd complex; r 1436 7 rvs complex; r 1436 8 fwd complex; r 1436 8 rvs complex; r 1436 9 fwd complex; r 1436 9 rvs complex; r 1437 1 fwd complex; r 1437 1 rvs complex; r 1437 2 fwd complex; r 1437 2 rvs complex; r 1437 3 fwd complex; r 1437 3 rvs complex; r 1437 4 fwd complex; r 1437 4 rvs complex; r 1437 5 fwd complex; r 1437 5 rvs complex; r 1437 6 fwd complex; r 1437 6 rvs complex; r 1437 7 fwd complex; r 1437 7 rvs complex; r 1437 8 fwd complex; r 1437 8 rvs complex; r 1437 9 fwd complex; r 1437 9 rvs complex; r 1438 1 fwd complex; r 1438 1 rvs complex; r 1438 2 fwd complex; r 1438 2 rvs complex; r 1438 3 fwd complex; r 1438 3 rvs complex; r 1438 4 fwd complex; r 1438 4 rvs complex; r 1438 5 fwd complex; r 1438 5 rvs complex; r 1439 1 fwd complex; r 1439 1 rvs complex; r 1439 2 fwd complex; r 1439 2 rvs complex; r 1439 3 fwd complex; r 1439 3 rvs complex; r 1439 4 fwd complex; r 1439 4 rvs complex; r 1440 1 fwd complex; r 1440 1 rvs complex; r 1440 2 fwd complex; r 1440 2 rvs complex; r 1440 3 fwd complex; r 1440 3 rvs complex; r 1440 4 fwd complex; r 1440 4 rvs complex; r 1441 10 fwd complex; r 1441 10 rvs complex; r 1441 11 fwd complex; r 1441 11 rvs complex; r 1441 12 fwd complex.
Boundary reactions, cytoplasm, leaves the system: r 1441 12 rvs complex; r 1441 13 fwd complex; r 1441 13 rvs complex; r 1441 14 fwd complex; r 1441 14 rvs complex; r 1441 15 fwd complex; r 1441 15 rvs complex; r 1441 16 fwd complex; r 1441 16 rvs complex; r 1441 17 fwd complex; r 1441 17 rvs complex; r 1441 18 fwd complex; r 1441 18 rvs complex; r 1441 19 fwd complex; r 1441 19 rvs complex; r 1441 1 fwd complex; r 1441 1 rvs complex; r 1441 20 fwd complex; r 1441 20 rvs complex; r 1441 21 fwd complex; r 1441 21 rvs complex; r 1441 2 fwd complex; r 1441 2 rvs complex; r 1441 3 fwd complex; r 1441 3 rvs complex; r 1441 4 fwd complex; r 1441 4 rvs complex; r 1441 5 fwd complex; r 1441 5 rvs complex; r 1441 6 fwd complex; r 1441 6 rvs complex; r 1441 7 fwd complex; r 1441 7 rvs complex; r 1441 8 fwd complex; r 1441 8 rvs complex; r 1441 9 fwd complex; r 1441 9 rvs complex; r 1442 10 fwd complex; r 1442 10 rvs complex; r 1442 1 fwd complex; r 1442 1 rvs complex; r 1442 2 fwd complex; r 1442 2 rvs complex; r 1442 3 fwd complex; r 1442 3 rvs complex; r 1442 4 fwd complex; r 1442 4 rvs complex; r 1442 5 fwd complex; r 1442 5 rvs complex; r 1442 6 fwd complex; r 1442 6 rvs complex; r 1442 7 fwd complex; r 1442 7 rvs complex; r 1442 8 fwd complex; r 1442 8 rvs complex; r 1442 9 fwd complex; r 1442 9 rvs complex; r 1443 1 fwd complex; r 1443 1 rvs complex; r 1443 2 fwd complex; r 1443 2 rvs complex; r 1444 1 fwd complex; r 1444 1 rvs complex; r 1444 2 fwd complex; r 1444 2 rvs complex; r 1444 3 fwd complex; r 1444 3 rvs complex; r 1444 4 fwd complex; r 1444 4 rvs complex; r 1444 5 fwd complex; r 1444 5 rvs complex; r 1444 6 fwd complex; r 1444 6 rvs complex; r 1444 7 fwd complex; r 1444 7 rvs complex; r 1445 1 fwd complex; r 1445 1 rvs complex; r 1445 2 fwd complex; r 1445 2 rvs complex; r 1445 3 fwd complex; r 1445 3 rvs complex; r 1445 4 fwd complex; r 1445 4 rvs complex; r 1445 5 fwd complex; r 1445 5 rvs complex; r 1445 6 fwd complex; r 1445 6 rvs complex; r 1445 7 fwd complex; r 1445 7 rvs complex; r 1446 1 fwd complex; r 1446 1 rvs complex; r 1446 2 fwd complex; r 1446 2 rvs complex; r 1447 10 fwd complex; r 1447 10 rvs complex; r 1447 1 fwd complex; r 1447 1 rvs complex; r 1447 2 fwd complex; r 1447 2 rvs complex; r 1447 3 fwd complex; r 1447 3 rvs complex; r 1447 4 fwd complex; r 1447 4 rvs complex; r 1447 5 fwd complex; r 1447 5 rvs complex; r 1447 6 fwd complex; r 1447 6 rvs complex; r 1447 7 fwd complex; r 1447 7 rvs complex; r 1447 8 fwd complex; r 1447 8 rvs complex; r 1447 9 fwd complex; r 1447 9 rvs complex; r 1448 1 fwd complex; r 1448 1 rvs complex; r 1448 2 fwd complex; r 1448 2 rvs complex; r 1448 3 fwd complex; r 1448 3 rvs complex; r 1448 4 fwd complex; r 1448 4 rvs complex; r 1448 5 fwd complex; r 1448 5 rvs complex; r 1448 6 fwd complex; r 1448 6 rvs complex; r 1448 7 fwd complex; r 1448 7 rvs complex; r 1449 1 fwd complex; r 1449 1 rvs complex; r 1449 2 fwd complex; r 1449 2 rvs complex; r 1449 3 fwd complex; r 1449 3 rvs complex; r 1449 4 fwd complex; r 1449 4 rvs complex; r 1449 5 fwd complex; r 1449 5 rvs complex; r 1449 6 fwd complex; r 1449 6 rvs complex; r 1449 7 fwd complex; r 1449 7 rvs complex; r 1449 8 fwd complex; r 1449 8 rvs complex; r 1449 9 fwd complex; r 1449 9 rvs complex; r 1450 1 fwd complex; r 1450 1 rvs complex; r 1450 2 fwd complex; r 1450 2 rvs complex; r 1450 3 fwd complex.
Boundary reactions, cytoplasm, leaves the system: r 1450 3 rvs complex; r 1451 10 fwd complex; r 1451 10 rvs complex; r 1451 11 fwd complex; r 1451 11 rvs complex; r 1451 12 fwd complex; r 1451 12 rvs complex; r 1451 13 fwd complex; r 1451 13 rvs complex; r 1451 1 fwd complex; r 1451 1 rvs complex; r 1451 2 fwd complex; r 1451 2 rvs complex; r 1451 3 fwd complex; r 1451 3 rvs complex; r 1451 4 fwd complex; r 1451 4 rvs complex; r 1451 5 fwd complex; r 1451 5 rvs complex; r 1451 6 fwd complex; r 1451 6 rvs complex; r 1451 7 fwd complex; r 1451 7 rvs complex; r 1451 8 fwd complex; r 1451 8 rvs complex; r 1451 9 fwd complex; r 1451 9 rvs complex; r 1452 10 fwd complex; r 1452 10 rvs complex; r 1452 11 fwd complex; r 1452 11 rvs complex; r 1452 12 fwd complex; r 1452 12 rvs complex; r 1452 13 fwd complex; r 1452 13 rvs complex; r 1452 14 fwd complex; r 1452 14 rvs complex; r 1452 15 fwd complex; r 1452 15 rvs complex; r 1452 16 fwd complex; r 1452 16 rvs complex; r 1452 17 fwd complex; r 1452 17 rvs complex; r 1452 18 fwd complex; r 1452 18 rvs complex; r 1452 19 fwd complex; r 1452 19 rvs complex; r 1452 1 fwd complex; r 1452 1 rvs complex; r 1452 20 fwd complex; r 1452 20 rvs complex; r 1452 21 fwd complex; r 1452 21 rvs complex; r 1452 22 fwd complex; r 1452 22 rvs complex; r 1452 23 fwd complex; r 1452 23 rvs complex; r 1452 24 fwd complex; r 1452 24 rvs complex; r 1452 25 fwd complex; r 1452 25 rvs complex; r 1452 26 fwd complex; r 1452 26 rvs complex; r 1452 2 fwd complex; r 1452 2 rvs complex; r 1452 3 fwd complex; r 1452 3 rvs complex; r 1452 4 fwd complex; r 1452 4 rvs complex; r 1452 5 fwd complex; r 1452 5 rvs complex; r 1452 6 fwd complex; r 1452 6 rvs complex; r 1452 7 fwd complex; r 1452 7 rvs complex; r 1452 8 fwd complex; r 1452 8 rvs complex; r 1452 9 fwd complex; r 1452 9 rvs complex; r 1453 10 fwd complex; r 1453 10 rvs complex; r 1453 11 fwd complex; r 1453 11 rvs complex; r 1453 12 fwd complex; r 1453 12 rvs complex; r 1453 13 fwd complex; r 1453 13 rvs complex; r 1453 14 fwd complex; r 1453 14 rvs complex; r 1453 15 fwd complex; r 1453 15 rvs complex; r 1453 16 fwd complex; r 1453 16 rvs complex; r 1453 17 fwd complex; r 1453 17 rvs complex; r 1453 18 fwd complex; r 1453 18 rvs complex; r 1453 19 fwd complex; r 1453 19 rvs complex; r 1453 1 fwd complex; r 1453 1 rvs complex; r 1453 20 fwd complex; r 1453 20 rvs complex; r 1453 21 fwd complex; r 1453 21 rvs complex; r 1453 22 fwd complex; r 1453 22 rvs complex; r 1453 23 fwd complex; r 1453 23 rvs complex; r 1453 2 fwd complex; r 1453 2 rvs complex; r 1453 3 fwd complex; r 1453 3 rvs complex; r 1453 4 fwd complex; r 1453 4 rvs complex; r 1453 5 fwd complex; r 1453 5 rvs complex; r 1453 6 fwd complex; r 1453 6 rvs complex; r 1453 7 fwd complex; r 1453 7 rvs complex; r 1453 8 fwd complex; r 1453 8 rvs complex; r 1453 9 fwd complex; r 1453 9 rvs complex; r 1454 1 fwd complex; r 1454 1 rvs complex; r 1454 2 fwd complex; r 1454 2 rvs complex; r 1454 3 fwd complex; r 1454 3 rvs complex; r 1454 4 fwd complex; r 1454 4 rvs complex; r 1454 5 fwd complex; r 1454 5 rvs complex; r 1454 6 fwd complex; r 1454 6 rvs complex; r 1455 10 fwd complex; r 1455 10 rvs complex; r 1455 11 fwd complex; r 1455 11 rvs complex; r 1455 12 fwd complex; r 1455 12 rvs complex; r 1455 13 fwd complex; r 1455 13 rvs complex; r 1455 14 fwd complex; r 1455 14 rvs complex; r 1455 15 fwd complex; r 1455 15 rvs complex; r 1455 16 fwd complex.
Boundary reactions, cytoplasm, leaves the system: r 1455 16 rvs complex; r 1455 17 fwd complex; r 1455 17 rvs complex; r 1455 18 fwd complex; r 1455 18 rvs complex; r 1455 19 fwd complex; r 1455 19 rvs complex; r 1455 1 fwd complex; r 1455 1 rvs complex; r 1455 20 fwd complex; r 1455 20 rvs complex; r 1455 21 fwd complex; r 1455 21 rvs complex; r 1455 22 fwd complex; r 1455 22 rvs complex; r 1455 2 fwd complex; r 1455 2 rvs complex; r 1455 3 fwd complex; r 1455 3 rvs complex; r 1455 4 fwd complex; r 1455 4 rvs complex; r 1455 5 fwd complex; r 1455 5 rvs complex; r 1455 6 fwd complex; r 1455 6 rvs complex; r 1455 7 fwd complex; r 1455 7 rvs complex; r 1455 8 fwd complex; r 1455 8 rvs complex; r 1455 9 fwd complex; r 1455 9 rvs complex; r 1456 1 fwd complex; r 1456 1 rvs complex; r 1456 2 fwd complex; r 1456 2 rvs complex; r 1456 3 fwd complex; r 1456 3 rvs complex; r 1456 4 fwd complex; r 1456 4 rvs complex; r 1456 5 fwd complex; r 1456 5 rvs complex; r 1456 6 fwd complex; r 1456 6 rvs complex; r 1457 10 fwd complex; r 1457 10 rvs complex; r 1457 11 fwd complex; r 1457 11 rvs complex; r 1457 12 fwd complex; r 1457 12 rvs complex; r 1457 13 fwd complex; r 1457 13 rvs complex; r 1457 14 fwd complex; r 1457 14 rvs complex; r 1457 15 fwd complex; r 1457 15 rvs complex; r 1457 16 fwd complex; r 1457 16 rvs complex; r 1457 17 fwd complex; r 1457 17 rvs complex; r 1457 18 fwd complex; r 1457 18 rvs complex; r 1457 19 fwd complex; r 1457 19 rvs complex; r 1457 1 fwd complex; r 1457 1 rvs complex; r 1457 2 fwd complex; r 1457 2 rvs complex; r 1457 3 fwd complex; r 1457 3 rvs complex; r 1457 4 fwd complex; r 1457 4 rvs complex; r 1457 5 fwd complex; r 1457 5 rvs complex; r 1457 6 fwd complex; r 1457 6 rvs complex; r 1457 7 fwd complex; r 1457 7 rvs complex; r 1457 8 fwd complex; r 1457 8 rvs complex; r 1457 9 fwd complex; r 1457 9 rvs complex; r 1458 10 fwd complex; r 1458 10 rvs complex; r 1458 11 fwd complex; r 1458 11 rvs complex; r 1458 12 fwd complex; r 1458 12 rvs complex; r 1458 13 fwd complex; r 1458 13 rvs complex; r 1458 14 fwd complex; r 1458 14 rvs complex; r 1458 15 fwd complex; r 1458 15 rvs complex; r 1458 16 fwd complex; r 1458 16 rvs complex; r 1458 17 fwd complex; r 1458 17 rvs complex; r 1458 18 fwd complex; r 1458 18 rvs complex; r 1458 19 fwd complex; r 1458 19 rvs complex; r 1458 1 fwd complex; r 1458 1 rvs complex; r 1458 20 fwd complex; r 1458 20 rvs complex; r 1458 21 fwd complex; r 1458 21 rvs complex; r 1458 22 fwd complex; r 1458 22 rvs complex; r 1458 23 fwd complex; r 1458 23 rvs complex; r 1458 24 fwd complex; r 1458 24 rvs complex; r 1458 2 fwd complex; r 1458 2 rvs complex; r 1458 3 fwd complex; r 1458 3 rvs complex; r 1458 4 fwd complex; r 1458 4 rvs complex; r 1458 5 fwd complex; r 1458 5 rvs complex; r 1458 6 fwd complex; r 1458 6 rvs complex; r 1458 7 fwd complex; r 1458 7 rvs complex; r 1458 8 fwd complex; r 1458 8 rvs complex; r 1458 9 fwd complex; r 1458 9 rvs complex; r 1459 10 fwd complex; r 1459 10 rvs complex; r 1459 11 fwd complex; r 1459 11 rvs complex; r 1459 12 fwd complex; r 1459 12 rvs complex; r 1459 13 fwd complex; r 1459 13 rvs complex; r 1459 14 fwd complex; r 1459 14 rvs complex; r 1459 15 fwd complex; r 1459 15 rvs complex; r 1459 16 fwd complex; r 1459 16 rvs complex; r 1459 17 fwd complex; r 1459 17 rvs complex; r 1459 18 fwd complex; r 1459 18 rvs complex; r 1459 19 fwd complex; r 1459 19 rvs complex; r 1459 1 fwd complex.